Pathway: Bacterial chemotaxis - Curtobacterium sp. YC1
KEGG pathway cuy02030
Organism: Curtobacterium sp. YC1 (Prokaryotes > Bacteria > Actinomycetota > Curtobacterium)
The steps and any description are KEGG's general ones. This genome's genes are matched to them by orthology.
Only part of this genome's gene assignments is listed here.
Class: Cellular Processes > Cell motility

Interactions and regulation (reference wiring, genes placed by orthology)
  Key: -> activation, -| inhibition, => induced expression, =| repressed expression, --- binding, -+- dissociation, ..> indirect effect, -/- lost interaction, ... state change.
  the complex of fliN + fliG ..> I8920_07505 [motA]

Genes
  fliG (I8920_07435): flagellar motor switch protein FliG [K02410]
  fliN (I8920_07520): flagellar motor switch protein FliN [K02417]
  I8920_07505: MotA/TolQ/ExbB proton channel family protein [K02556]
